One subsystem of 210.7960 (emmamglass/ProbioticsAndWomensHealth), a genome-scale metabolic model of Helicobacter pylori: 6 reactions and 7 genes.
The model file names no subsystems; reactions are grouped by the subsystem or pathway that their identifiers have in BiGG, VMH, KEGG or MetaCyc, so a group may be only a fragment of its pathway.
Gene identifiers with a prefix, such as hca:HPPC18_04015, appear to be sequence matches in KEGG and can belong to other species.

1. Glyoxalase Ii, EC 3.1.2.6
   H2O + (R)-S-Lactoylglutathione <=> GSH + H+ + D-Lactate  (cytosol)
   Genes: hca:HPPC18_04015 or crs:FQB35_10115 or roc:HF520_14930

2. Acylphosphatase, EC 3.6.1.7
   H2O + Acetylphosphate => Phosphate + Acetate + H+  (cytosol)
   Genes: kol:Kole_0583

3. ATP:acetate adenylyltransferase, EC 6.2.1.1
   ATP + Acetate => Acetyl adenylate + PPi  (cytosol)
   Genes: lok:Loa_02491

4. Acetyl Adenylate:Coa Acetyltransferase, EC 6.2.1.1
   CoA + Acetyl adenylate <=> AMP + Acetyl-CoA + H+  (cytosol)
   Genes: lok:Loa_02491

5. ATP:pyruvate, water phosphotransferase, EC 2.7.9.2
   H2O + ATP + Pyruvate => Phosphoenolpyruvate + Phosphate + AMP + 3 H+  (cytosol)
   Genes: hpi:hp908_0130

6. (S)-Malate:(acceptor) oxidoreductase, EC 1.1.5.4
   FAD + L-Malate <=> Oxaloacetate + FADH2  (cytosol)
   Genes: hpq:hp2017_0092

Subsystem: Pyruvate metabolism